Pathway: Fatty acid biosynthesis - Acetobacter pasteurianus IFO 3283-22
KEGG pathway apq00061
Organism: Acetobacter pasteurianus IFO 3283-22 (Prokaryotes > Bacteria > Alphaproteobacteria > Acetobacter)
Projected from a reference pathway through KEGG orthologs, so not all of it need apply to this organism.
Class: Metabolism > Lipid metabolism

Fatty acid biosynthesis, elongation (module M00083, complete in this genome):
Step 1: Acetyl-[acyl-carrier protein] + Malonyl-[acyl-carrier protein] => Acetoacetyl-[acp]. Acetyl-[acyl-carrier protein] + Malonyl-[acyl-carrier protein] <=> Acetoacetyl-[acp] + CO2 + Acyl-carrier protein (R04355, EC 2.3.1.179). Catalysed by 3-oxoacyl-[acyl-carrier-protein] synthase II: APA22_11730.
Step 2: Acetoacetyl-[acp] <=> (3R)-3-Hydroxybutanoyl-[acyl-carrier protein]. (3R)-3-Hydroxybutanoyl-[acyl-carrier protein] + NADP+ <=> Acetoacetyl-[acp] + NADPH + H+ (R04533, EC 1.1.1.100). Catalysed by 3-oxoacyl-[acyl-carrier protein] reductase: APA22_03300, APA22_11750, APA22_22030, APA22_05720, APA22_41590.
Step 3: (3R)-3-Hydroxybutanoyl-[acyl-carrier protein] <=> But-2-enoyl-[acyl-carrier protein]. (3R)-3-Hydroxybutanoyl-[acyl-carrier protein] <=> But-2-enoyl-[acyl-carrier protein] + H2O (R04428, EC 4.2.1.59). Catalysed by 3-hydroxyacyl-[acyl-carrier-protein] dehydratase: fabZ (APA22_06590).
Step 4: But-2-enoyl-[acyl-carrier protein] <=> Butyryl-[acp]. Butyryl-[acp] + NAD+ <=> But-2-enoyl-[acyl-carrier protein] + NADH + H+ (R04429, EC 1.3.1.9). Catalysed by enoyl-[acyl-carrier protein] reductase I: APA22_11520; enoyl-[acyl-carrier protein] reductase II: APA22_11280. Alternatively: Butyryl-[acp] + NADP+ <=> But-2-enoyl-[acyl-carrier protein] + NADPH + H+ (R04430, EC 1.3.1.10). Catalysed by enoyl-[acyl-carrier protein] reductase I: APA22_11520.
Step 5: Butyryl-[acp] + Malonyl-[acyl-carrier protein] => 3-Oxohexanoyl-[acp]. Butyryl-[acp] + Malonyl-[acyl-carrier protein] <=> 3-Oxohexanoyl-[acp] + CO2 + Acyl-carrier protein (R04952, EC 2.3.1.179). Catalysed by 3-oxoacyl-[acyl-carrier-protein] synthase II: APA22_11730.
Step 6: 3-Oxohexanoyl-[acp] <=> (3R)-3-Hydroxyhexanoyl-[acyl-carrier protein]. (3R)-3-Hydroxyhexanoyl-[acyl-carrier protein] + NADP+ <=> 3-Oxohexanoyl-[acp] + NADPH + H+ (R04953, EC 1.1.1.100). Catalysed by 3-oxoacyl-[acyl-carrier protein] reductase: APA22_03300, APA22_11750, APA22_22030, APA22_05720, APA22_41590.
Step 7: (3R)-3-Hydroxyhexanoyl-[acyl-carrier protein] <=> trans-Hex-2-enoyl-[acp]. (3R)-3-Hydroxyhexanoyl-[acyl-carrier protein] <=> trans-Hex-2-enoyl-[acp] + H2O (R04954, EC 4.2.1.59). Catalysed by 3-hydroxyacyl-[acyl-carrier-protein] dehydratase: fabZ.
Step 8: trans-Hex-2-enoyl-[acp] <=> Hexanoyl-[acp]. Hexanoyl-[acp] + NAD+ <=> trans-Hex-2-enoyl-[acp] + NADH + H+ (R04955, EC 1.3.1.9). Catalysed by enoyl-[acyl-carrier protein] reductase I: APA22_11520; enoyl-[acyl-carrier protein] reductase II: APA22_11280. Alternatively: Hexanoyl-[acp] + NADP+ <=> trans-Hex-2-enoyl-[acp] + NADPH + H+ (R04956, EC 1.3.1.10). Catalysed by enoyl-[acyl-carrier protein] reductase I: APA22_11520.
Step 9: Hexanoyl-[acp] + Malonyl-[acyl-carrier protein] => 3-Oxooctanoyl-[acp]. Hexanoyl-[acp] + Malonyl-[acyl-carrier protein] <=> 3-Oxooctanoyl-[acp] + CO2 + Acyl-carrier protein (R04957, EC 2.3.1.179). Catalysed by 3-oxoacyl-[acyl-carrier-protein] synthase II: APA22_11730.
Step 10: 3-Oxooctanoyl-[acp] <=> (3R)-3-Hydroxyoctanoyl-[acyl-carrier protein]. (3R)-3-Hydroxyoctanoyl-[acyl-carrier protein] + NADP+ <=> 3-Oxooctanoyl-[acp] + NADPH + H+ (R04536, EC 1.1.1.100). Catalysed by 3-oxoacyl-[acyl-carrier protein] reductase: APA22_03300, APA22_11750, APA22_22030, APA22_05720, APA22_41590.
Step 11: (3R)-3-Hydroxyoctanoyl-[acyl-carrier protein] <=> trans-Oct-2-enoyl-[acp]. (3R)-3-Hydroxyoctanoyl-[acyl-carrier protein] <=> trans-Oct-2-enoyl-[acp] + H2O (R04537, EC 4.2.1.59). Catalysed by 3-hydroxyacyl-[acyl-carrier-protein] dehydratase: fabZ.
Step 12: trans-Oct-2-enoyl-[acp] <=> Octanoyl-[acp]. Octanoyl-[acp] + NAD+ <=> trans-Oct-2-enoyl-[acp] + NADH + H+ (R04958, EC 1.3.1.9). Catalysed by enoyl-[acyl-carrier protein] reductase I: APA22_11520; enoyl-[acyl-carrier protein] reductase II: APA22_11280. Alternatively: Octanoyl-[acp] + NADP+ <=> trans-Oct-2-enoyl-[acp] + NADPH + H+ (R04959, EC 1.3.1.10). Catalysed by enoyl-[acyl-carrier protein] reductase I: APA22_11520.
Step 13: Octanoyl-[acp] + Malonyl-[acyl-carrier protein] => 3-Oxodecanoyl-[acp]. Octanoyl-[acp] + Malonyl-[acyl-carrier protein] <=> 3-Oxodecanoyl-[acp] + CO2 + Acyl-carrier protein (R04960, EC 2.3.1.179). Catalysed by 3-oxoacyl-[acyl-carrier-protein] synthase II: APA22_11730.
Step 14: 3-Oxodecanoyl-[acp] <=> (3R)-3-Hydroxydecanoyl-[acyl-carrier protein]. (3R)-3-Hydroxydecanoyl-[acyl-carrier protein] + NADP+ <=> 3-Oxodecanoyl-[acp] + NADPH (R04534, EC 1.1.1.100). Catalysed by 3-oxoacyl-[acyl-carrier protein] reductase: APA22_03300, APA22_11750, APA22_22030, APA22_05720, APA22_41590.
Step 15: (3R)-3-Hydroxydecanoyl-[acyl-carrier protein] <=> trans-Dec-2-enoyl-[acp]. (3R)-3-Hydroxydecanoyl-[acyl-carrier protein] <=> trans-Dec-2-enoyl-[acp] + H2O (R04535, EC 4.2.1.59). Catalysed by 3-hydroxyacyl-[acyl-carrier-protein] dehydratase: fabZ.
Step 16: trans-Dec-2-enoyl-[acp] <=> Decanoyl-[acp]. Decanoyl-[acp] + NAD+ <=> trans-Dec-2-enoyl-[acp] + NADH + H+ (R04961, EC 1.3.1.9). Catalysed by enoyl-[acyl-carrier protein] reductase I: APA22_11520; enoyl-[acyl-carrier protein] reductase II: APA22_11280. Alternatively: Decanoyl-[acp] + NADP+ <=> trans-Dec-2-enoyl-[acp] + NADPH + H+ (R04962, EC 1.3.1.10). Catalysed by enoyl-[acyl-carrier protein] reductase I: APA22_11520.
Step 17: Decanoyl-[acp] + Malonyl-[acyl-carrier protein] => 3-Oxododecanoyl-[acp]. Decanoyl-[acp] + Malonyl-[acyl-carrier protein] <=> 3-Oxododecanoyl-[acp] + CO2 + Acyl-carrier protein (R04963, EC 2.3.1.179). Catalysed by 3-oxoacyl-[acyl-carrier-protein] synthase II: APA22_11730.
Step 18: 3-Oxododecanoyl-[acp] <=> (3R)-3-Hydroxydodecanoyl-[acyl-carrier protein]. (3R)-3-Hydroxydodecanoyl-[acyl-carrier protein] + NADP+ <=> 3-Oxododecanoyl-[acp] + NADPH + H+ (R04964, EC 1.1.1.100). Catalysed by 3-oxoacyl-[acyl-carrier protein] reductase: APA22_03300, APA22_11750, APA22_22030, APA22_05720, APA22_41590.
Step 19: (3R)-3-Hydroxydodecanoyl-[acyl-carrier protein] <=> trans-Dodec-2-enoyl-[acp]. (3R)-3-Hydroxydodecanoyl-[acyl-carrier protein] <=> trans-Dodec-2-enoyl-[acp] + H2O (R04965, EC 4.2.1.59). Catalysed by 3-hydroxyacyl-[acyl-carrier-protein] dehydratase: fabZ.
Step 20: trans-Dodec-2-enoyl-[acp] <=> Dodecanoyl-[acyl-carrier protein]. Dodecanoyl-[acyl-carrier protein] + NAD+ <=> trans-Dodec-2-enoyl-[acp] + NADH + H+ (R04724, EC 1.3.1.9). Catalysed by enoyl-[acyl-carrier protein] reductase I: APA22_11520; enoyl-[acyl-carrier protein] reductase II: APA22_11280. Alternatively: Dodecanoyl-[acyl-carrier protein] + NADP+ <=> trans-Dodec-2-enoyl-[acp] + NADPH + H+ (R04725, EC 1.3.1.10). Catalysed by enoyl-[acyl-carrier protein] reductase I: APA22_11520.
Step 21: Dodecanoyl-[acyl-carrier protein] + Malonyl-[acyl-carrier protein] => 3-Oxotetradecanoyl-[acp]. Dodecanoyl-[acyl-carrier protein] + Malonyl-[acyl-carrier protein] <=> 3-Oxotetradecanoyl-[acp] + CO2 + Acyl-carrier protein (R04726, EC 2.3.1.179). Catalysed by 3-oxoacyl-[acyl-carrier-protein] synthase II: APA22_11730.
Step 22: 3-Oxotetradecanoyl-[acp] <=> (3R)-3-Hydroxytetradecanoyl-[acyl-carrier protein]. (3R)-3-Hydroxytetradecanoyl-[acyl-carrier protein] + NADP+ <=> 3-Oxotetradecanoyl-[acp] + NADPH + H+ (R04566, EC 1.1.1.100). Catalysed by 3-oxoacyl-[acyl-carrier protein] reductase: APA22_03300, APA22_11750, APA22_22030, APA22_05720, APA22_41590.
Step 23: (3R)-3-Hydroxytetradecanoyl-[acyl-carrier protein] <=> trans-Tetradec-2-enoyl-[acp]. (3R)-3-Hydroxytetradecanoyl-[acyl-carrier protein] <=> trans-Tetradec-2-enoyl-[acp] + H2O (R04568, EC 4.2.1.59). Catalysed by 3-hydroxyacyl-[acyl-carrier-protein] dehydratase: fabZ.
Step 24: trans-Tetradec-2-enoyl-[acp] <=> Tetradecanoyl-[acp]. Tetradecanoyl-[acp] + NAD+ <=> trans-Tetradec-2-enoyl-[acp] + NADH + H+ (R04966, EC 1.3.1.9). Catalysed by enoyl-[acyl-carrier protein] reductase I: APA22_11520; enoyl-[acyl-carrier protein] reductase II: APA22_11280. Alternatively: Tetradecanoyl-[acp] + NADP+ <=> trans-Tetradec-2-enoyl-[acp] + NADPH + H+ (R04967, EC 1.3.1.10). Catalysed by enoyl-[acyl-carrier protein] reductase I: APA22_11520.
Step 25: Tetradecanoyl-[acp] + Malonyl-[acyl-carrier protein] => 3-Oxohexadecanoyl-[acp]. Tetradecanoyl-[acp] + Malonyl-[acyl-carrier protein] <=> 3-Oxohexadecanoyl-[acp] + CO2 + Acyl-carrier protein (R04968, EC 2.3.1.179). Catalysed by 3-oxoacyl-[acyl-carrier-protein] synthase II: APA22_11730.
Step 26: 3-Oxohexadecanoyl-[acp] <=> (3R)-3-Hydroxypalmitoyl-[acyl-carrier protein]. (3R)-3-Hydroxypalmitoyl-[acyl-carrier protein] + NADP+ <=> 3-Oxohexadecanoyl-[acp] + NADPH + H+ (R04543, EC 1.1.1.100). Catalysed by 3-oxoacyl-[acyl-carrier protein] reductase: APA22_03300, APA22_11750, APA22_22030, APA22_05720, APA22_41590.
Step 27: (3R)-3-Hydroxypalmitoyl-[acyl-carrier protein] <=> trans-Hexadec-2-enoyl-[acp]. (3R)-3-Hydroxypalmitoyl-[acyl-carrier protein] <=> trans-Hexadec-2-enoyl-[acp] + H2O (R04544, EC 4.2.1.59). Catalysed by 3-hydroxyacyl-[acyl-carrier-protein] dehydratase: fabZ.
Step 28: trans-Hexadec-2-enoyl-[acp] <=> Hexadecanoyl-[acp]. Hexadecanoyl-[acp] + NAD+ <=> trans-Hexadec-2-enoyl-[acp] + NADH + H+ (R04969, EC 1.3.1.9). Catalysed by enoyl-[acyl-carrier protein] reductase I: APA22_11520; enoyl-[acyl-carrier protein] reductase II: APA22_11280. Alternatively: Hexadecanoyl-[acp] + NADP+ <=> trans-Hexadec-2-enoyl-[acp] + NADPH + H+ (R04970, EC 1.3.1.10). Catalysed by enoyl-[acyl-carrier protein] reductase I: APA22_11520.

Fatty acid biosynthesis, initiation (module M00082, complete in this genome):
Step 1: Acetyl-CoA <=> Malonyl-CoA. ATP + Acetyl-CoA + HCO3- <=> ADP + Orthophosphate + Malonyl-CoA (R00742, EC 6.4.1.2). Catalysed by acetyl-CoA carboxylase, biotin carboxylase subunit: APA22_25210, APA22_20730; acetyl-CoA carboxylase carboxyl transferase subunit alpha: APA22_07900; acetyl-CoA carboxylase carboxyl transferase subunit beta: APA22_26080; acetyl-CoA carboxylase biotin carboxyl carrier protein: APA22_25200, APA22_20720, APA22_20740.
Step 2: Malonyl-CoA => Malonyl-[acyl-carrier protein]. Malonyl-CoA + Acyl-carrier protein <=> CoA + Malonyl-[acyl-carrier protein] (R01626, EC 2.3.1.39). Catalysed by [acyl-carrier-protein] S-malonyltransferase: APA22_11760.
Step 3: From the substrate of step 1: Acetyl-CoA => Acetyl-[acyl-carrier protein]. Reaction R01624. No gene is listed for this step.
Step 4: Acetyl-[acyl-carrier protein] + Malonyl-[acyl-carrier protein] => Acetoacetyl-[acp]. Reaction R04355 (APA22_11730), as in step 1 of module M00083.
- Alternative to steps 3-4: Acetyl-CoA + Malonyl-[acyl-carrier protein] => Acetoacetyl-[acp]. Acetyl-CoA + Malonyl-[acyl-carrier protein] <=> Acetoacetyl-[acp] + CoA + CO2 (R10707, EC 2.3.1.180). Catalysed by 3-oxoacyl-[acyl-carrier-protein] synthase III: APA22_17000.

Further reactions:
- Acyl-[acyl-carrier protein] + Malonyl-[acyl-carrier protein] => 3-Oxoacyl-[acyl-carrier protein]. Acyl-[acyl-carrier protein] + Malonyl-[acyl-carrier protein] <=> 3-Oxoacyl-[acyl-carrier protein] + CO2 + Acyl-carrier protein (R02768, EC 2.3.1.179). Catalysed by 3-oxoacyl-[acyl-carrier-protein] synthase II: APA22_11730.
- 3-Oxoacyl-[acyl-carrier protein] <=> (3R)-3-Hydroxyacyl-[acyl-carrier protein]. (3R)-3-Hydroxyacyl-[acyl-carrier protein] + NADP+ <=> 3-Oxoacyl-[acyl-carrier protein] + NADPH + H+ (R02767, EC 1.1.1.100). Catalysed by 3-oxoacyl-[acyl-carrier protein] reductase: APA22_03300, APA22_11750, APA22_22030, APA22_05720, APA22_41590.
- (3R)-3-Hydroxyacyl-[acyl-carrier protein] <=> trans-2,3-Dehydroacyl-[acyl-carrier protein]. (3R)-3-Hydroxyacyl-[acyl-carrier protein] <=> trans-2,3-Dehydroacyl-[acyl-carrier protein] + H2O (R10208, EC 4.2.1.59). Catalysed by 3-hydroxyacyl-[acyl-carrier-protein] dehydratase: fabZ.
- trans-2,3-Dehydroacyl-[acyl-carrier protein] <=> Acyl-[acyl-carrier protein]. Acyl-[acyl-carrier protein] + NAD+ <=> trans-2,3-Dehydroacyl-[acyl-carrier protein] + NADH + H+ (R01403, EC 1.3.1.9). Catalysed by enoyl-[acyl-carrier protein] reductase I: APA22_11520; enoyl-[acyl-carrier protein] reductase II: APA22_11280.
- trans-2,3-Dehydroacyl-[acyl-carrier protein] <=> Acyl-[acyl-carrier protein]. Acyl-[acyl-carrier protein] + NADP+ <=> trans-2,3-Dehydroacyl-[acyl-carrier protein] + NADPH + H+ (R01404, EC 1.3.1.10). Catalysed by enoyl-[acyl-carrier protein] reductase I: APA22_11520.
- Hexadecanoyl-[acp] + Malonyl-[acyl-carrier protein] => 3-Oxostearoyl-[acp]. Hexadecanoyl-[acp] + Malonyl-[acyl-carrier protein] <=> 3-Oxostearoyl-[acp] + Acyl-carrier protein + CO2 (R07762, EC 2.3.1.179). Catalysed by 3-oxoacyl-[acyl-carrier-protein] synthase II: APA22_11730.
- 3-Oxostearoyl-[acp] <=> (3R)-3-Hydroxyoctadecanoyl-[acyl-carrier protein]. 3-Oxostearoyl-[acp] + NADPH + H+ <=> (3R)-3-Hydroxyoctadecanoyl-[acyl-carrier protein] + NADP+ (R07763, EC 1.1.1.100). Catalysed by 3-oxoacyl-[acyl-carrier protein] reductase: APA22_03300, APA22_11750, APA22_22030, APA22_05720, APA22_41590.
- (3R)-3-Hydroxyoctadecanoyl-[acyl-carrier protein] <=> (2E)-Octadecenoyl-[acp]. (3R)-3-Hydroxyoctadecanoyl-[acyl-carrier protein] <=> (2E)-Octadecenoyl-[acp] + H2O (R07764, EC 2.3.1.-, 4.2.1.-). Catalysed by 3-hydroxyacyl-[acyl-carrier-protein] dehydratase: fabZ.
- (2E)-Octadecenoyl-[acp] <=> Octadecanoyl-[acyl-carrier protein]. (2E)-Octadecenoyl-[acp] + NADH + H+ <=> Octadecanoyl-[acyl-carrier protein] + NAD+ (R07765, EC 1.3.1.9). Catalysed by enoyl-[acyl-carrier protein] reductase I: APA22_11520; enoyl-[acyl-carrier protein] reductase II: APA22_11280.

Other genes on the map:
- APA22_11740: acyl carrier protein (ACP) [K02078]
- APA22_16050: acyl carrier protein (ACP) [K02078]

Modules complete in this genome:
- Fatty acid biosynthesis, initiation (M00082)
- Fatty acid biosynthesis, elongation (M00083)
